AGORA2 Escherichia coli 2845650: Phenylpropanoid biosynthesis
Organism: Escherichia coli 2845650
4 reactions and 2 genes.

reaction | equation | compartment | EC | gene rule | PMID
CALDHOR: Coniferyl aldehyde:NADP oxidoreductase | Coniferaldehyde + H2O + NADP+ <-> Ferulate + 2 H+ + NADPH | cytosol | - | WP_001430313.1 or EC2845650_RS08495 | -
CALDOR: Coniferyl aldehyde:NAD oxidoreductase | Coniferaldehyde + H2O + NAD+ <-> Ferulate + 2 H+ + NADH | cytosol | - | WP_001430313.1 or EC2845650_RS08495 | -
SALDOR: sinapoyl aldehyde:NADP oxidoreductase | H2O + NADP+ + Sinapaldehyde <-> 2 H+ + NADPH + Sinapate | cytosol | - | WP_001430313.1 or EC2845650_RS08495 | -
SPLALDOR: sinapoyl aldehyde:NAD oxidoreductase | H2O + NAD+ + Sinapaldehyde <-> 2 H+ + NADH + Sinapate | cytosol | - | EC2845650_RS08495 or WP_001430313.1 | -